pairedModel_1A01_Kbase.sbml_I3M17_Kbase (ashi198/FBA_analysis): Reactions with no subsystem (part 9 of 14)
Organism: an organism or community that the file does not name
2110 reactions.

- ATP + Riboflavin ⇌ H plus + ADP + FMN in the cytosol_0. ATP riboflavin 5 phosphotransferase, no gene assigned. PROTEIN_ASSOCIATION:I3M17.fsa_assembly.RAST.CDS.1159
- ATP + FMN → PPi + FAD in the cytosol_0. ATP FMN adenylyltransferase, no gene assigned. PROTEIN_ASSOCIATION:I3M17.fsa_assembly.RAST.CDS.1159
- NAD + S 3 Hydroxytetradecanoyl CoA ⇌ H plus + NADH + 3 Oxotetradecanoyl CoA in the cytosol_0. S 3 Hydroxytetradecanoyl CoA NAD plus oxidoreductase, no gene assigned. PROTEIN_ASSOCIATION:I3M17.fsa_assembly.RAST.CDS.2671
- H plus + NADPH + Glyoxalate → NADP + Glycolate in the cytosol_0. glycolate NADP plus oxidoreductase, no gene assigned. PROTEIN_ASSOCIATION:(I3M17.fsa_assembly.RAST.CDS.4305 or I3M17.fsa_assembly.RAST.CDS.4305)
- ATP + D Tagatose 6 phosphate ⇌ H plus + ADP + D Tagatose 1 6 biphosphate in the cytosol_0. ATP D tagatose 6 phosphate 1 phosphotransferase, no gene assigned. PROTEIN_ASSOCIATION:(I3M17.fsa_assembly.RAST.CDS.3875 or I3M17.fsa_assembly.RAST.CDS.733)
- H plus + Oxaloacetate + Phosphate ⇌ CO2 + Phosphoenolpyruvate + H2O in the cytosol_0. phosphate oxaloacetate carboxy lyase adding phosphatephosphoenolpyruvate forming, no gene assigned. PROTEIN_ASSOCIATION:I3M17.fsa_assembly.RAST.CDS.3321
- 2 Phospho D glycerate ⇌ Phosphoenolpyruvate + H2O in the cytosol_0. 2 phospho D glycerate hydro lyase phosphoenolpyruvate forming, no gene assigned. PROTEIN_ASSOCIATION:I3M17.fsa_assembly.RAST.CDS.2931
- Phosphoenolpyruvate + H2O + D Arabinose5 phosphate → Phosphate + 3 Deoxy D manno octulosonate8 phosphate in the cytosol_0. phosphoenolpyruvate D arabinose 5 phosphate C 1 carboxyvinyltransferase phosphate hydrolysing 2 carboxy 2 oxoethyl forming, no gene assigned. PROTEIN_ASSOCIATION:I3M17.fsa_assembly.RAST.CDS.2099
- H2O + 3 Deoxy D manno octulosonate8 phosphate → Phosphate + KDO in the cytosol_0. 3 Deoxy D manno octulosonate 8 phosphate 8 phosphohydrolase, no gene assigned. PROTEIN_ASSOCIATION:I3M17.fsa_assembly.RAST.CDS.2098
- CTP + KDO → PPi + H plus + CMP KDO in the cytosol_0. CTP 3 deoxy D manno octulosonate cytidylyltransferase, no gene assigned. PROTEIN_ASSOCIATION:I3M17.fsa_assembly.RAST.CDS.1147
- H plus + H2CO3 ⇌ CO2 + H2O in the cytosol_0. carbonate hydro lyase carbon dioxide forming, no gene assigned. PROTEIN_ASSOCIATION:(I3M17.fsa_assembly.RAST.CDS.1378 or I3M17.fsa_assembly.RAST.CDS.198 or I3M17.fsa_assembly.RAST.CDS.3752)
- H plus + NADH + Glyoxalate → NAD + Glycolate in the cytosol_0. Glycolate NAD plus oxidoreductase, no gene assigned. PROTEIN_ASSOCIATION:I3M17.fsa_assembly.RAST.CDS.4305
- NAD + Ethanol ⇌ H plus + NADH + Acetaldehyde in the cytosol_0. ethanol NAD plus oxidoreductase, no gene assigned. PROTEIN_ASSOCIATION:(I3M17.fsa_assembly.RAST.CDS.147 or I3M17.fsa_assembly.RAST.CDS.483 or I3M17.fsa_assembly.RAST.CDS.1209 or I3M17.fsa_assembly.RAST.CDS.146)
- H plus + NADH + Ubiquinone 8 → NAD + Ubiquinol 8 in the cytosol_0. dihydronicotinamide adenine dinucleotide coenzyme Q reductase, no gene assigned. PROTEIN_ASSOCIATION:(I3M17.fsa_assembly.RAST.CDS.2570 or I3M17.fsa_assembly.RAST.CDS.5153 or I3M17.fsa_assembly.RAST.CDS.1899)
- ATP + ribose 5 phosphate ⇌ H plus + PRPP + AMP in the cytosol_0. ATP D ribose 5 phosphate diphosphotransferase, no gene assigned. PROTEIN_ASSOCIATION:I3M17.fsa_assembly.RAST.CDS.3134
- NADP + Isocitrate ⇌ H plus + NADPH + Oxalosuccinate in the cytosol_0. Isocitrate NADP plus oxidoreductase, no gene assigned. PROTEIN_ASSOCIATION:(I3M17.fsa_assembly.RAST.CDS.2756 or I3M17.fsa_assembly.RAST.CDS.825)
- NAD + S Hydroxyhexanoyl CoA ⇌ H plus + NADH + 3 Oxohexanoyl CoA in the cytosol_0. S hydroxyhexanoyl CoA NAD plus oxidoreductase, no gene assigned. PROTEIN_ASSOCIATION:(I3M17.fsa_assembly.RAST.CDS.4197 or I3M17.fsa_assembly.RAST.CDS.2671)
- 5 H plus + Nitrite + 3 NADPH → 3 NADP + 2 H2O + NH3 in the cytosol_0. Nitrite reductase NADPH, no gene assigned. PROTEIN_ASSOCIATION:(I3M17.fsa_assembly.RAST.CDS.3902 or I3M17.fsa_assembly.RAST.CDS.3893 or I3M17.fsa_assembly.RAST.CDS.3901)
- ATP + NAD ⇌ H plus + ADP + NADP in the cytosol_0. ATP NAD plus 2 phosphotransferase, no gene assigned. PROTEIN_ASSOCIATION:I3M17.fsa_assembly.RAST.CDS.2719
- NAD + 3 Hydroxyisobutyrate ⇌ H plus + NADH + 3 Oxo 2 methylpropanoate in the cytosol_0. 3 Hydroxy 2 methylpropanoate NAD plus oxidoreductase, no gene assigned. PROTEIN_ASSOCIATION:I3M17.fsa_assembly.RAST.CDS.4197
- NAD + Dihydrolipoamide ⇌ H plus + Lipoamide + NADH in the cytosol_0. Dihydrolipoamide NAD plus oxidoreductase, no gene assigned. PROTEIN_ASSOCIATION:(I3M17.fsa_assembly.RAST.CDS.1654 or I3M17.fsa_assembly.RAST.CDS.1654 or I3M17.fsa_assembly.RAST.CDS.3054)
- NAD + Glycerol ⇌ H plus + NADH + D Glyceraldehyde in the cytosol_0. Glycerol NAD plus oxidoreductase, no gene assigned. PROTEIN_ASSOCIATION:(I3M17.fsa_assembly.RAST.CDS.146 or I3M17.fsa_assembly.RAST.CDS.483 or I3M17.fsa_assembly.RAST.CDS.1209 or I3M17.fsa_assembly.RAST.CDS.147)
- NADP + Protein dithiol ⇌ H plus + NADPH + Protein disulfide in the cytosol_0. protein dithiol NADP plus oxidoreductase, no gene assigned. PROTEIN_ASSOCIATION:(I3M17.fsa_assembly.RAST.CDS.2581 or I3M17.fsa_assembly.RAST.CDS.2363)
- Fe2 plus + Protoporphyrin ⇌ 2 H plus + Heme in the cytosol_0. protoheme ferro lyase protoporphyrin forming, no gene assigned. PROTEIN_ASSOCIATION:I3M17.fsa_assembly.RAST.CDS.2583
- H2O + Farnesyldiphosphate + Heme → PPi + H plus + hemeO in the cytosol_0. protoheme IX farnesyltransferase, no gene assigned. PROTEIN_ASSOCIATION:I3M17.fsa_assembly.RAST.CDS.4425
- H plus + NADH + Pyruvate → NAD + L Lactate in the cytosol_0. S Lactate NAD plus oxidoreductase, no gene assigned. PROTEIN_ASSOCIATION:Unknown
- NAD + H2O + L Lactaldehyde ⇌ 2 H plus + NADH + L Lactate in the cytosol_0. S lactaldehyde NAD plus oxidoreductase, no gene assigned. PROTEIN_ASSOCIATION:I3M17.fsa_assembly.RAST.CDS.2455
- H plus + ATP + CMP ⇌ ADP + CDP in the cytosol_0. ATP CMP phosphotransferase, no gene assigned. PROTEIN_ASSOCIATION:I3M17.fsa_assembly.RAST.CDS.3394
- CDP + trdrd → dCDP + H2O + trdox in the cytosol_0. 2 Deoxycytidine diphosphate oxidized thioredoxin 2 oxidoreductase, no gene assigned. PROTEIN_ASSOCIATION:(I3M17.fsa_assembly.RAST.CDS.3560 or I3M17.fsa_assembly.RAST.CDS.3559)
- ATP + dCDP ⇌ ADP + dCTP in the cytosol_0. ATP dCDP phosphotransferase, no gene assigned. PROTEIN_ASSOCIATION:I3M17.fsa_assembly.RAST.CDS.2529
- dCTP + Cytidine ⇌ H plus + CMP + dCDP in the cytosol_0. dCTP cytidine 5 phosphotransferase, no gene assigned. PROTEIN_ASSOCIATION:I3M17.fsa_assembly.RAST.CDS.4935
- H plus + NADH + 7 methyl trans oct 2 enoyl ACP → NAD + 7 methyl octanoyl ACP in the cytosol_0. 7 methyl trans oct 2 enoyl ACP NAD plus oxidoreductase A specific, no gene assigned. PROTEIN_ASSOCIATION:I3M17.fsa_assembly.RAST.CDS.4736
- NAD + S 3 Hydroxyhexadecanoyl CoA ⇌ H plus + NADH + 3 Oxopalmitoyl CoA in the cytosol_0. S 3 Hydroxyhexadecanoyl CoA NAD plus oxidoreductase, no gene assigned. PROTEIN_ASSOCIATION:I3M17.fsa_assembly.RAST.CDS.2671
- H plus + ATP + dCMP ⇌ ADP + dCDP in the cytosol_0. ATP dCMP phosphotransferase, no gene assigned. PROTEIN_ASSOCIATION:I3M17.fsa_assembly.RAST.CDS.3394
- dCTP + Uridine ⇌ H plus + dCDP + UMP in the cytosol_0. dCTP uridine 5 phosphotransferase, no gene assigned. PROTEIN_ASSOCIATION:I3M17.fsa_assembly.RAST.CDS.4935
- UDP glucose + 2 NAD + H2O ⇌ 3 H plus + 2 NADH + UDPglucuronate in the cytosol_0. UDP glucose NAD plus 6 oxidoreductase, no gene assigned. PROTEIN_ASSOCIATION:I3M17.fsa_assembly.RAST.CDS.4075
- CO2 + 5 Hydroxykynurenamine ⇌ H plus + 5 Hydroxykynurenine in the cytosol_0. 5 Hydroxykynurenamine decarboxy lyase, no gene assigned. PROTEIN_ASSOCIATION:I3M17.fsa_assembly.RAST.CDS.2335
- 4 H plus + UroporphyrinogenI → 4 CO2 + CoproporphyrinogenI in the cytosol_0. Uroporphyrinogen I carboxy lyase, no gene assigned. PROTEIN_ASSOCIATION:I3M17.fsa_assembly.RAST.CDS.4256
- H plus + Myristoyl ACP + 1 tetradecanoyl sn glycerol 3 phosphate → ACP + 1 2 ditetradecanoyl sn glycerol 3 phosphate in the cytosol_0. 1 tetradecanoyl sn glycerol 3 phosphate O acyltransferase n C14 0, no gene assigned. PROTEIN_ASSOCIATION:I3M17.fsa_assembly.RAST.CDS.2131
- CoA + Myristoyl ACP ⇌ Myristoyl CoA + ACP in the cytosol_0. Acyl carrier protein acetyltransferase, no gene assigned. PROTEIN_ASSOCIATION:(I3M17.fsa_assembly.RAST.CDS.1639 or I3M17.fsa_assembly.RAST.CDS.2031)
- Acetyl CoA + Myristoyl CoA ⇌ CoA + 3 Oxopalmitoyl CoA in the cytosol_0. myristoyl CoA acetylCoA C myristoyltransferase, no gene assigned. PROTEIN_ASSOCIATION:I3M17.fsa_assembly.RAST.CDS.2672
- Myristoyl CoA + Glycerol 3 phosphate → CoA + 1 tetradecanoyl sn glycerol 3 phosphate in the cytosol_0. myristoyl glycerol 3 phosphate O acyltransferase, no gene assigned. PROTEIN_ASSOCIATION:I3M17.fsa_assembly.RAST.CDS.2813
- H plus + CoA + Octodecanoyl ACP ⇌ ACP + strcoa in the cytosol_0. stearyl ACP acyl carrier protein transferase, no gene assigned. PROTEIN_ASSOCIATION:(I3M17.fsa_assembly.RAST.CDS.2031 or I3M17.fsa_assembly.RAST.CDS.1639)
- Glycerol 3 phosphate + strcoa → CoA + 1 octadecanoyl sn glycerol 3 phosphate in the cytosol_0. acyl CoA sn glycerol 3 phosphate 1 O acyltransferase, no gene assigned. PROTEIN_ASSOCIATION:I3M17.fsa_assembly.RAST.CDS.2813
- ATP + ACP + hexadecenoate → PPi + 2 H plus + AMP + Hexadecenoyl ACP in the cytosol_0. acyl acyl carrier protein synthetase n C16 1, no gene assigned. PROTEIN_ASSOCIATION:I3M17.fsa_assembly.RAST.CDS.723
- H plus + NADH + 15 methyl trans hexa dec 2 enoyl ACP → NAD + 15 methyl hexa decanoyl ACP in the cytosol_0. 15 methyl trans hexa dec 2 enoyl ACP NAD plus oxidoreductase A specific, no gene assigned. PROTEIN_ASSOCIATION:I3M17.fsa_assembly.RAST.CDS.4736
- H plus + Orotidylic acid → CO2 + UMP in the cytosol_0. orotidine 5 phosphate carboxy lyase UMP forming, no gene assigned. PROTEIN_ASSOCIATION:I3M17.fsa_assembly.RAST.CDS.3412
- dATP + Uridine ⇌ H plus + UMP + dADP in the cytosol_0. dATP uridine 5 phosphotransferase, no gene assigned. PROTEIN_ASSOCIATION:I3M17.fsa_assembly.RAST.CDS.4935
- NADP + 5 Methyltetrahydrofolate ⇌ H plus + NADPH + 5 10 Methylenetetrahydrofolate in the cytosol_0. 5 methyltetrahydrofolate NADP plus oxidoreductase, no gene assigned. PROTEIN_ASSOCIATION:I3M17.fsa_assembly.RAST.CDS.3077
- H plus + NADH + 6 methyl trans oct 2 enoyl ACP → NAD + 6 methyl octanoyl ACP in the cytosol_0. 6 methyl trans oct 2 enoyl ACP NAD plus oxidoreductase A specific, no gene assigned. PROTEIN_ASSOCIATION:I3M17.fsa_assembly.RAST.CDS.4736
- H plus + Carbamoylphosphate + N2 Succinyl L ornithine → Phosphate + N Succinyl L citrulline in the cytosol_0. carbamoyl phosphate N2 succinyl L ornithine carbamoyltransferase, no gene assigned. PROTEIN_ASSOCIATION:I3M17.fsa_assembly.RAST.CDS.1221
- H plus + Malonyl acyl carrierprotein + Hexanoyl ACP → CO2 + ACP + 3 oxooctanoyl acp in the cytosol_0. hexanoyl acyl carrier protein malonyl acyl carrier protein C acyltransferase decarboxylating, no gene assigned. PROTEIN_ASSOCIATION:(I3M17.fsa_assembly.RAST.CDS.722 or I3M17.fsa_assembly.RAST.CDS.4843)
- NADP + R 3 Hydroxyoctanoyl acyl carrier protein ⇌ H plus + NADPH + 3 oxooctanoyl acp in the cytosol_0. 3R 3 Hydroxyoctanoyl acyl carrier protein NADP plus oxidoreductase, no gene assigned. PROTEIN_ASSOCIATION:I3M17.fsa_assembly.RAST.CDS.1653
- 2 H plus + phosphatidylserine ditetradecanoyl → CO2 + phosphatidylethanolamine ditetradecanoyl in the cytosol_0. Phosphatidylserine decarboxylase n C14 0, no gene assigned. PROTEIN_ASSOCIATION:I3M17.fsa_assembly.RAST.CDS.4776
- 2 H plus + Carbamate → CO2 + NH3 in the cytosol_0. carbamate hydro lyase, no gene assigned. PROTEIN_ASSOCIATION:Unknown
- NAD + 2 Deoxy D gluconate ⇌ H plus + NADH + 3 Dehydro 2 deoxy D gluconate in the cytosol_0. R04049, no gene assigned. PROTEIN_ASSOCIATION:I3M17.fsa_assembly.RAST.CDS.142
- H plus + NADH + 12 methyl trans tetra dec 2 enoyl ACP → NAD + 12 methyl tetra decanoyl ACP in the cytosol_0. 12 methyl trans tetra dec 2 enoyl ACP NAD plus oxidoreductase A specific, no gene assigned. PROTEIN_ASSOCIATION:I3M17.fsa_assembly.RAST.CDS.4736
- H plus + NADH + 2 Demethylmenaquinone 8 → NAD + 2 Demethylmenaquinol 8 in the cytosol_0. quinone reductase, no gene assigned. PROTEIN_ASSOCIATION:(I3M17.fsa_assembly.RAST.CDS.2570 or I3M17.fsa_assembly.RAST.CDS.5153)
- Fumarate + 2 Demethylmenaquinol 8 → Succinate + 2 Demethylmenaquinone 8 in the cytosol_0. fumarate reductase, no gene assigned. PROTEIN_ASSOCIATION:Unknown
- CoA + ATP + Succinate ⇌ ADP + Phosphate + Succinyl CoA in the cytosol_0. Succinate CoA ligase ADP forming, no gene assigned. PROTEIN_ASSOCIATION:(I3M17.fsa_assembly.RAST.CDS.4100 and I3M17.fsa_assembly.RAST.CDS.1389)
- Dihydrolipoamide + Succinyl CoA ⇌ CoA + S Succinyldihydrolipoamide in the cytosol_0. succinyl CoA enzyme N6 dihydrolipoyllysine S succinyltransferase, no gene assigned. PROTEIN_ASSOCIATION:I3M17.fsa_assembly.RAST.CDS.3053
- 5 H plus + Succinyl CoA + 3 Oxoadipate ⇌ Succinate + 3 Oxoadipyl CoA in the cytosol_0. Succinyl CoA 3 oxoadipate CoA transferase, no gene assigned. PROTEIN_ASSOCIATION:(I3M17.fsa_assembly.RAST.CDS.1157 or I3M17.fsa_assembly.RAST.CDS.1158)
- Ubiquinone 8 + Succinate → Fumarate + Ubiquinol 8 in the cytosol_0. fumarate reductase complex ie FRD involved in anaerobic respiration repressed in aerobic respiration, no gene assigned. PROTEIN_ASSOCIATION:((I3M17.fsa_assembly.RAST.CDS.2026 or I3M17.fsa_assembly.RAST.CDS.2836) or (I3M17.fsa_assembly.RAST.CDS.2835 or I3M17.fsa_assembly.RAST.CDS.2027) or I3M17.fsa_assembly.RAST.CDS.2028)
- L Malate ⇌ Fumarate + H2O in the cytosol_0. S malate hydro lyase fumarate forming, no gene assigned. PROTEIN_ASSOCIATION:I3M17.fsa_assembly.RAST.CDS.2167
- Adenylosuccinate ⇌ Fumarate + AMP in the cytosol_0. N6 1 2 dicarboxyethylAMP AMP lyase fumarate forming, no gene assigned. PROTEIN_ASSOCIATION:(I3M17.fsa_assembly.RAST.CDS.4224 or I3M17.fsa_assembly.RAST.CDS.4224)
- L Argininosuccinate ⇌ Fumarate + L Arginine in the cytosol_0. 2 Nomega L argininosuccinate arginine lyase fumarate forming, no gene assigned. PROTEIN_ASSOCIATION:I3M17.fsa_assembly.RAST.CDS.1218
- H2O + L Arginine → NH3 + Citrulline in the cytosol_0. L Arginine iminohydrolase, no gene assigned. PROTEIN_ASSOCIATION:I3M17.fsa_assembly.RAST.CDS.2909
- ATP + L Aspartate + Citrulline → PPi + 2 H plus + AMP + L Argininosuccinate in the cytosol_0. L Citrulline L aspartate ligase AMP forming, no gene assigned. PROTEIN_ASSOCIATION:I3M17.fsa_assembly.RAST.CDS.1224
- 2 H plus + phosphatidylserine dioctadecanoyl → CO2 + phosphatidylethanolamine dioctadecanoyl in the cytosol_0. Phosphatidylserine decarboxylase n C18 0, no gene assigned. PROTEIN_ASSOCIATION:I3M17.fsa_assembly.RAST.CDS.4776
- H plus + ATP + AMP ⇌ 2 ADP in the cytosol_0. ATP AMP phosphotransferase, no gene assigned. PROTEIN_ASSOCIATION:I3M17.fsa_assembly.RAST.CDS.2202
- H plus + H2O + dCMP → NH3 + dUMP in the cytosol_0. dCMP aminohydrolase, no gene assigned. PROTEIN_ASSOCIATION:I3M17.fsa_assembly.RAST.CDS.969
- H2O + dUMP → Phosphate + Deoxyuridine in the cytosol_0. 2 Deoxyuridine 5 monophosphate phosphohydrolase, no gene assigned. PROTEIN_ASSOCIATION:(I3M17.fsa_assembly.RAST.CDS.1838 or I3M17.fsa_assembly.RAST.CDS.1838 or (I3M17.fsa_assembly.RAST.CDS.2837 or I3M17.fsa_assembly.RAST.CDS.4344))
- ATP + Deoxyuridine → H plus + ADP + dUMP in the cytosol_0. ATP deoxyuridine 5 phosphotransferase, no gene assigned. PROTEIN_ASSOCIATION:I3M17.fsa_assembly.RAST.CDS.1050
- 2 H plus + NADH + 2E Dodecenoyl acp → NAD + Dodecanoyl ACP in the cytosol_0. Dodecanoyl acyl carrier protein malonyl CoA C acyltransferasedecarboxylating oxoacyl and enoyl reducing, no gene assigned. PROTEIN_ASSOCIATION:I3M17.fsa_assembly.RAST.CDS.4736
- Malonyl acyl carrierprotein + Dodecanoyl ACP → CO2 + ACP + 3 oxotetradecanoyl acp in the cytosol_0. dodecanoyl acyl carrier protein malonyl acyl carrier protein C acyltransferase decarboxylating, no gene assigned. PROTEIN_ASSOCIATION:(I3M17.fsa_assembly.RAST.CDS.722 or I3M17.fsa_assembly.RAST.CDS.4843)
- NADP + HMA ⇌ NADPH + 3 oxotetradecanoyl acp in the cytosol_0. 3R 3 Hydroxytetradecanoyl acyl carrier protein NADP plus oxidoreductase, no gene assigned. PROTEIN_ASSOCIATION:I3M17.fsa_assembly.RAST.CDS.1653
- H plus + CoA + hexadecanoyl acp ⇌ ACP + Palmitoyl CoA in the cytosol_0. Acyl carrier protein acetyltransferase, no gene assigned. PROTEIN_ASSOCIATION:(I3M17.fsa_assembly.RAST.CDS.2031 or I3M17.fsa_assembly.RAST.CDS.1639)
- H plus + Glycerol 3 phosphate + Palmitoyl CoA → CoA + 1 hexadecanoyl sn glycerol 3 phosphate in the cytosol_0. glycerol 3 phosphate acyl coa acyltransferase 16 0, no gene assigned. PROTEIN_ASSOCIATION:I3M17.fsa_assembly.RAST.CDS.2813
- H2O + ACP → 2 H plus + Phosphopantetheine + apo ACP in the cytosol_0. Acyl carrier protein 4 pantetheine phosphohydrolase, no gene assigned. PROTEIN_ASSOCIATION:I3M17.fsa_assembly.RAST.CDS.4887
- H plus + ATP + CobIyrinate diamide → Triphosphate + Adenosyl cobyrinate diamide in the cytosol_0. ATP cobIyrinic acid a c diamide Cobeta adenosyltransferase, no gene assigned. PROTEIN_ASSOCIATION:I3M17.fsa_assembly.RAST.CDS.2127
- H2O + dGTP ⇌ Triphosphate + Deoxyguanosine in the cytosol_0. dGTP triphosphohydrolase, no gene assigned. PROTEIN_ASSOCIATION:(I3M17.fsa_assembly.RAST.CDS.2047 or I3M17.fsa_assembly.RAST.CDS.4829)
- ATP + Deoxyguanosine → H plus + ADP + dGMP in the cytosol_0. ATP deoxyguanosine 5 phosphotransferase, no gene assigned. PROTEIN_ASSOCIATION:(I3M17.fsa_assembly.RAST.CDS.487 and I3M17.fsa_assembly.RAST.CDS.487)
- H plus + H2O + Adenine → HYXN + NH3 in the cytosol_0. Adenine aminohydrolase, no gene assigned. PROTEIN_ASSOCIATION:I3M17.fsa_assembly.RAST.CDS.3395
- PRPP + HYXN → PPi + H plus + IMP in the cytosol_0. IMP diphosphate phospho D ribosyltransferase, no gene assigned. PROTEIN_ASSOCIATION:I3M17.fsa_assembly.RAST.CDS.2203
- NADP + 2 C methyl D erythritol4 phosphate ⇌ H plus + NADPH + 1 deoxy D xylulose5 phosphate in the cytosol_0. 1 Deoxy D xylulose 5 phosphate isomeroreductase, no gene assigned. PROTEIN_ASSOCIATION:I3M17.fsa_assembly.RAST.CDS.2111
- NAD + 4 Phosphonooxy threonine ⇌ H plus + NADH + 2 Amino 3 oxo 4 phosphonooxybutyrate in the cytosol_0. NAD dependent threonine 4 phosphate dehydrogenase, no gene assigned. PROTEIN_ASSOCIATION:I3M17.fsa_assembly.RAST.CDS.2134
- NAD + 2 methyl 3 hydroxy butyryl CoA ⇌ H plus + NADH + 2 Methylacetoacetyl CoA in the cytosol_0. 2S 3S 3 hydroxy 2 methylbutanoyl CoA NAD plus oxidoreductase, no gene assigned. PROTEIN_ASSOCIATION:I3M17.fsa_assembly.RAST.CDS.4197
- Pyruvate + dGTP ⇌ H plus + Phosphoenolpyruvate + dGDP in the cytosol_0. dGTP pyruvate 2 O phosphotransferase, no gene assigned. PROTEIN_ASSOCIATION:I3M17.fsa_assembly.RAST.CDS.725
- UDP N acetylglucosamine + Phosphoenolpyruvate → Phosphate + UDP N acetylglucosamine enolpyruvate in the cytosol_0. Phosphoenolpyruvate UDP N acetyl D glucosamine 1 carboxyvinyl transferase, no gene assigned. PROTEIN_ASSOCIATION:I3M17.fsa_assembly.RAST.CDS.2991
- NADP + UDP MurNAc ⇌ H plus + NADPH + UDP N acetylglucosamine enolpyruvate in the cytosol_0. UDP N acetylmuramate NADP plus oxidoreductase, no gene assigned. PROTEIN_ASSOCIATION:I3M17.fsa_assembly.RAST.CDS.970
- NADP + Glycerol 3 phosphate ⇌ H plus + NADPH + Glycerone phosphate in the cytosol_0. sn Glycerol 3 phosphate NADP plus 2 oxidoreductase, no gene assigned. PROTEIN_ASSOCIATION:I3M17.fsa_assembly.RAST.CDS.2812
- H plus + NADPH + 3 Oxooctodecanoyl ACP ⇌ NADP + 3 Hydroxyoctodecanoyl ACP in the cytosol_0. 3 Hydroxyoctodecanoyl ACP NADP plus oxidoreductase, no gene assigned. PROTEIN_ASSOCIATION:I3M17.fsa_assembly.RAST.CDS.1653
- 3 Hydroxyoctodecanoyl ACP ⇌ H2O + trans Octodec 2 enoyl ACP in the cytosol_0. trans Octodec 2 enoyl ACP hydro lyase, no gene assigned. PROTEIN_ASSOCIATION:(I3M17.fsa_assembly.RAST.CDS.2049 or I3M17.fsa_assembly.RAST.CDS.1107)
- NAD + L Histidinol ⇌ H plus + NADH + L Histidinal in the cytosol_0. L Histidinol NAD plus oxidoreductase, no gene assigned. PROTEIN_ASSOCIATION:I3M17.fsa_assembly.RAST.CDS.1406
- H plus + NADPH + O2 + L Kynurenine → NADP + H2O + 3 Hydroxy L kynurenine in the cytosol_0. L Kynurenine NADPH oxygen oxidoreductase 3 hydroxylating, no gene assigned. PROTEIN_ASSOCIATION:I3M17.fsa_assembly.RAST.CDS.2545
- H2O + 3 Hydroxy L kynurenine → H plus + L Alanine + 3 Hydroxyanthranilate in the cytosol_0. 3 Hydroxy L kynurenine hydrolase, no gene assigned. PROTEIN_ASSOCIATION:I3M17.fsa_assembly.RAST.CDS.2544
- H2O + L alanylglycine ⇌ Glycine + L Alanine in the cytosol_0. RXN0 6977c, no gene assigned. PROTEIN_ASSOCIATION:(I3M17.fsa_assembly.RAST.CDS.3628 or I3M17.fsa_assembly.RAST.CDS.4394 or I3M17.fsa_assembly.RAST.CDS.2940)
- H2O + gly asp L ⇌ Glycine + L Aspartate in the cytosol_0. RXN0 6987c, no gene assigned. PROTEIN_ASSOCIATION:(I3M17.fsa_assembly.RAST.CDS.2940 or I3M17.fsa_assembly.RAST.CDS.4394 or I3M17.fsa_assembly.RAST.CDS.3628)
- H2O + Gly Phe ⇌ Glycine + L Phenylalanine in the cytosol_0. Gly Phe aminopeptidase, no gene assigned. PROTEIN_ASSOCIATION:(I3M17.fsa_assembly.RAST.CDS.2940 or I3M17.fsa_assembly.RAST.CDS.4394 or I3M17.fsa_assembly.RAST.CDS.3628)
- H2O + Glycine + 5 10 Methylenetetrahydrofolate ⇌ L Serine + Tetrahydrofolate in the cytosol_0. 5 10 Methylenetetrahydrofolate glycine hydroxymethyltransferase, no gene assigned. PROTEIN_ASSOCIATION:I3M17.fsa_assembly.RAST.CDS.2234
- Acetyl CoA + L Serine → CoA + O Acetyl L serine in the cytosol_0. acetyl CoA L serine O acetyltransferase, no gene assigned. PROTEIN_ASSOCIATION:(I3M17.fsa_assembly.RAST.CDS.2927 or I3M17.fsa_assembly.RAST.CDS.3860 or I3M17.fsa_assembly.RAST.CDS.3662)
- O Acetyl L serine + H2S2O3 + trdrd → H plus + L Cysteine + Acetate + Sulfite + trdox in the cytosol_0. O3 acetyl L serine thiosulfate 2 amino 2 carboxyethyltransferase reducing L cysteine forming, no gene assigned. PROTEIN_ASSOCIATION:I3M17.fsa_assembly.RAST.CDS.2926
- CoA + ATP + Acetate → PPi + H plus + Acetyl CoA + AMP in the cytosol_0. Acetate CoA ligase AMP forming, no gene assigned. PROTEIN_ASSOCIATION:I3M17.fsa_assembly.RAST.CDS.2429
- Acetyl CoA + Butyryl CoA ⇌ CoA + 3 Oxohexanoyl CoA in the cytosol_0. butanoyl CoA acetyl CoA C butanoyltransferase, no gene assigned. PROTEIN_ASSOCIATION:(I3M17.fsa_assembly.RAST.CDS.2859 or I3M17.fsa_assembly.RAST.CDS.2672)
- Acetyl CoA + Oxaloacetate + H2O → H plus + CoA + Citrate in the cytosol_0. acetyl CoA oxaloacetate C acetyltransferase thioester hydrolysing, no gene assigned. PROTEIN_ASSOCIATION:I3M17.fsa_assembly.RAST.CDS.1316
- H2O + Formamidopyrimidine nucleoside triphosphate ⇌ H plus + Formate + 2 5 Diaminopyrimidine nucleoside triphosphate in the cytosol_0. formamidopyrimidine nucleoside triphosphate amidohydrolase, no gene assigned. PROTEIN_ASSOCIATION:(I3M17.fsa_assembly.RAST.CDS.2104 or I3M17.fsa_assembly.RAST.CDS.2345)
- NAD + Formate → NADH + CO2 in the cytosol_0. Formate NAD plus oxidoreductase, no gene assigned. PROTEIN_ASSOCIATION:I3M17.fsa_assembly.RAST.CDS.3843
- H plus + Glycerol 3 phosphate + Octadecanoyl ACP → ACP + 1 octadecanoyl sn glycerol 3 phosphate in the cytosol_0. glycerol 3 phosphate acyltransferase C18 0, no gene assigned. PROTEIN_ASSOCIATION:I3M17.fsa_assembly.RAST.CDS.2813
- H plus + ACP + Malonyl CoA ⇌ CoA + Malonyl acyl carrierprotein in the cytosol_0. Malonyl CoA acyl carrier protein S malonyltransferase, no gene assigned. PROTEIN_ASSOCIATION:((I3M17.fsa_assembly.RAST.CDS.2031 or I3M17.fsa_assembly.RAST.CDS.1639) or I3M17.fsa_assembly.RAST.CDS.723)
- Butyryl ACP + Malonyl acyl carrierprotein → CO2 + ACP + 3 Oxohexanoyl acp in the cytosol_0. butyryl acyl carrier protein malonyl acyl carrier protein C acyltransferase decarboxylating, no gene assigned. PROTEIN_ASSOCIATION:(I3M17.fsa_assembly.RAST.CDS.722 or I3M17.fsa_assembly.RAST.CDS.4843)
- NADP + D 3 Hydroxyhexanoyl acp ⇌ NADPH + 3 Oxohexanoyl acp in the cytosol_0. 3R 3 Hydroxyhexanoyl acyl carrier protein NADP plus oxidoreductase, no gene assigned. PROTEIN_ASSOCIATION:I3M17.fsa_assembly.RAST.CDS.1653
- ATP + ACP + ddca → PPi + H plus + AMP + Dodecanoyl ACP in the cytosol_0. laurate acyl carrier protein ligase, no gene assigned. PROTEIN_ASSOCIATION:I3M17.fsa_assembly.RAST.CDS.723
- H2O + NO + Oxidized azurin ⇌ 2 H plus + Nitrite + Reduced azurin in the cytosol_0. nitric oxide oxidized azurin oxidoreductase, no gene assigned. PROTEIN_ASSOCIATION:I3M17.fsa_assembly.RAST.CDS.1042
- 2 NAD + GDP mannose + H2O ⇌ 3 H plus + 2 NADH + GDP D mannuronate in the cytosol_0. GDP D mannose NAD plus 6 oxidoreductase, no gene assigned. PROTEIN_ASSOCIATION:I3M17.fsa_assembly.RAST.CDS.5334
- H plus + NADH + 8 methyl trans dec 2 enoyl ACP → NAD + 8 methyl decanoyl ACP in the cytosol_0. 8 methyl trans dec 2 enoyl ACP NAD plus oxidoreductase A specific, no gene assigned. PROTEIN_ASSOCIATION:I3M17.fsa_assembly.RAST.CDS.4736
- NAD + Glycerate ⇌ H plus + NADH + Tartronate semialdehyde in the cytosol_0. Glycerate NAD plus oxidoreductase, no gene assigned. PROTEIN_ASSOCIATION:I3M17.fsa_assembly.RAST.CDS.169
- H plus + NADH + 14 methyl trans pentadec 2 enoyl ACP → NAD + 14 methyl pentadecanoyl ACP in the cytosol_0. 14 methyl trans pentadec 2 enoyl ACP NAD plus oxidoreductase A specific, no gene assigned. PROTEIN_ASSOCIATION:I3M17.fsa_assembly.RAST.CDS.4736
- H plus + NADH + 13 methyl trans tetra dec 2 enoyl ACP → NAD + 13 methyl tetra decanoyl ACP in the cytosol_0. 13 methyl trans tetra dec 2 enoyl ACP NAD plus oxidoreductase A specific, no gene assigned. PROTEIN_ASSOCIATION:I3M17.fsa_assembly.RAST.CDS.4736
- Muconolactone ⇌ H plus + cis cis Muconate in the cytosol_0. 2 5 Dihydro 5 oxofuran 2 acetate lyase decyclizing, no gene assigned. PROTEIN_ASSOCIATION:I3M17.fsa_assembly.RAST.CDS.3496
- H2O + S Dihydroorotate ⇌ H plus + N Carbamoyl L aspartate in the cytosol_0. S dihydroorotate amidohydrolase, no gene assigned. PROTEIN_ASSOCIATION:(I3M17.fsa_assembly.RAST.CDS.2159 or I3M17.fsa_assembly.RAST.CDS.3372 or I3M17.fsa_assembly.RAST.CDS.5314 or I3M17.fsa_assembly.RAST.CDS.3371)
- NAD + L Homoserine ⇌ H plus + NADH + L Aspartate4 semialdehyde in the cytosol_0. L Homoserine NAD plus oxidoreductase, no gene assigned. PROTEIN_ASSOCIATION:(I3M17.fsa_assembly.RAST.CDS.919 or I3M17.fsa_assembly.RAST.CDS.4574 or I3M17.fsa_assembly.RAST.CDS.4112)
- H plus + NADPH + 4 Phospho L aspartate → NADP + Phosphate + L Aspartate4 semialdehyde in the cytosol_0. L Aspartate 4 semialdehyde NADP plus oxidoreductase phosphorylating, no gene assigned. PROTEIN_ASSOCIATION:I3M17.fsa_assembly.RAST.CDS.5060
- Pyruvate + L Aspartate4 semialdehyde → H plus + 2 H2O + Dihydrodipicolinate in the cytosol_0. L Aspartate 4 semialdehyde hydro lyase adding pyruvate and cyclizing, no gene assigned. PROTEIN_ASSOCIATION:(I3M17.fsa_assembly.RAST.CDS.420 or I3M17.fsa_assembly.RAST.CDS.4131)
- Cytidine + ITP ⇌ H plus + CMP + IDP in the cytosol_0. ITP cytidine 5 phosphotransferase, no gene assigned. PROTEIN_ASSOCIATION:I3M17.fsa_assembly.RAST.CDS.4935
- NAD + L Inositol ⇌ H plus + NADH + 2 Inosose in the cytosol_0. myo Inositol NAD plus 2 oxidoreductase, no gene assigned. PROTEIN_ASSOCIATION:((I3M17.fsa_assembly.RAST.CDS.1306 or I3M17.fsa_assembly.RAST.CDS.41 or I3M17.fsa_assembly.RAST.CDS.890 or I3M17.fsa_assembly.RAST.CDS.1025 or I3M17.fsa_assembly.RAST.CDS.1187 or I3M17.fsa_assembly.RAST.CDS.3638 or I3M17.fsa_assembly.RAST.CDS.4021 or I3M17.fsa_assembly.RAST.CDS.5142 or I3M17.fsa_assembly.RAST.CDS.3986 or I3M17.fsa_assembly.RAST.CDS.334 or I3M17.fsa_assembly.RAST.CDS.3850 or I3M17.fsa_assembly.RAST.CDS.59 or I3M17.fsa_assembly.RAST.CDS.980 or I3M17.fsa_assembly.RAST.CDS.3924 or I3M17.fsa_assembly.RAST.CDS.1942 or I3M17.fsa_assembly.RAST.CDS.4542) or I3M17.fs
- H2O + 1 2 dioctadecanoyl sn glycerol 3 phosphate ⇌ H plus + ocdca + 2 octadecanoyl sn glycerol 3 phosphate in the cytosol_0. Phospholipase A1 phosphatidate n C18 0 periplasm, no gene assigned. PROTEIN_ASSOCIATION:I3M17.fsa_assembly.RAST.CDS.254
- H plus + NADH + 10 methyl trans undec 2 enoyl ACP → NAD + 10 methyl undecanoyl ACP in the cytosol_0. 10 methyl trans undec 2 enoyl ACP NAD plus oxidoreductase A specific, no gene assigned. PROTEIN_ASSOCIATION:I3M17.fsa_assembly.RAST.CDS.4736
- H plus + NADH + 6 methyl trans hept 2 enoyl ACP → NAD + 6 methyl heptanoyl ACP in the cytosol_0. 6 methyl trans hept 2 enoyl ACP NAD plus oxidoreductase A specific, no gene assigned. PROTEIN_ASSOCIATION:I3M17.fsa_assembly.RAST.CDS.4736
- NAD + Precorrin 2 ⇌ 2 H plus + NADH + Sirohydrochlorin in the cytosol_0. S Adenosyl L methionine uroporphyrin III C methyltransferase, no gene assigned. PROTEIN_ASSOCIATION:I3M17.fsa_assembly.RAST.CDS.2175
- H plus + dATP + GMP ⇌ GDP + dADP in the cytosol_0. Guanylate kinase, no gene assigned. PROTEIN_ASSOCIATION:I3M17.fsa_assembly.RAST.CDS.2985
- Cytidine + dATP ⇌ H plus + CMP + dADP in the cytosol_0. dATP cytidine 5 phosphotransferase, no gene assigned. PROTEIN_ASSOCIATION:I3M17.fsa_assembly.RAST.CDS.4935
- NADP + 2 3 Dihydroxy 3 methylvalerate ⇌ H plus + NADPH + R 3 Hydroxy 3 methyl 2 oxopentanoate in the cytosol_0. 2 3 Dihydroxy 3 methylpentanoate NADP plus oxidoreductase isomerizing, no gene assigned. PROTEIN_ASSOCIATION:I3M17.fsa_assembly.RAST.CDS.4742
- 2 H plus + Diisohexadecanoylphosphatidylserine → CO2 + Diisohexadecanoylphosphatidylethanolamine in the cytosol_0. isohexadecanoyl phosphatidylserine decarboxylase, no gene assigned. PROTEIN_ASSOCIATION:I3M17.fsa_assembly.RAST.CDS.4776
- NADP + Shikimate ⇌ H plus + NADPH + 3 Dehydroshikimate in the cytosol_0. Shikimate NADP plus 3 oxidoreductase, no gene assigned. PROTEIN_ASSOCIATION:I3M17.fsa_assembly.RAST.CDS.4812
- 2 H plus + NADH + 2E Decenoyl acp → NAD + Decanoyl ACP in the cytosol_0. Decanoyl acyl carrier protein malonyl CoA C acyltransferasedecarboxylating oxoacyl and enoyl reducing, no gene assigned. PROTEIN_ASSOCIATION:I3M17.fsa_assembly.RAST.CDS.4736
- Malonyl acyl carrierprotein + Decanoyl ACP → CO2 + ACP + 3 oxododecanoyl acp in the cytosol_0. Decanoyl acyl carrier protein malonyl acyl carrier protein C acyltransferase decarboxylating, no gene assigned. PROTEIN_ASSOCIATION:(I3M17.fsa_assembly.RAST.CDS.722 or I3M17.fsa_assembly.RAST.CDS.4843)
- NADP + D 3 Hydroxydodecanoyl acp ⇌ NADPH + 3 oxododecanoyl acp in the cytosol_0. 3R 3 Hydroxydodecanoyl acyl carrier protein NADP plus oxidoreductase, no gene assigned. PROTEIN_ASSOCIATION:I3M17.fsa_assembly.RAST.CDS.1653
- Acetyl CoA + ACP ⇌ CoA + Acetyl ACP in the cytosol_0. acetyl CoA acyl carrier protein S acetyltransferase, no gene assigned. PROTEIN_ASSOCIATION:I3M17.fsa_assembly.RAST.CDS.723
- Malonyl acyl carrierprotein + Acetyl ACP → CO2 + ACP + Acetoacetyl ACP in the cytosol_0. Acyl acyl carrier protein malonyl acyl carrier protein C acyltransferase decarboxylating, no gene assigned. PROTEIN_ASSOCIATION:(I3M17.fsa_assembly.RAST.CDS.4843 or I3M17.fsa_assembly.RAST.CDS.722)
- NADP + R 3 Hydroxybutanoyl acyl carrier protein ⇌ NADPH + Acetoacetyl ACP in the cytosol_0. 3R 3 Hydroxybutanoyl acyl carrier protein NADP plus oxidoreductase, no gene assigned. PROTEIN_ASSOCIATION:I3M17.fsa_assembly.RAST.CDS.1653
- ATP + ACP + tetradecenoate → PPi + 2 H plus + AMP + Tetradecenoyl ACP in the cytosol_0. acyl acyl carrier protein synthetase n C14 1, no gene assigned. PROTEIN_ASSOCIATION:I3M17.fsa_assembly.RAST.CDS.723
- NADP + Glycerate ⇌ H plus + NADPH + Hydroxypyruvate in the cytosol_0. D Glycerate NADP plus 2 oxidoreductase, no gene assigned. PROTEIN_ASSOCIATION:I3M17.fsa_assembly.RAST.CDS.4305
- H plus + phosphoribosylformiminoaicar phosphate ⇌ phosphoribulosylformimino AICAR phosphate in the cytosol_0. N 5 Phospho D ribosylformimino 5 amino 1 5 phospho D ribosyl 4 imidazolecarboxamide ketol isomerase, no gene assigned. PROTEIN_ASSOCIATION:I3M17.fsa_assembly.RAST.CDS.5183
- L Glutamine + phosphoribulosylformimino AICAR phosphate → 2 H plus + L Glutamate + D erythro imidazol glycerol phosphate + AICAR in the cytosol_0. R04558, no gene assigned. PROTEIN_ASSOCIATION:(I3M17.fsa_assembly.RAST.CDS.5182 or I3M17.fsa_assembly.RAST.CDS.5184)
- ATP + L Glutamate + 10 Formyltetrahydrofolate → H plus + ADP + Phosphate + 10 Formyl THF L glutamate in the cytosol_0. 10 Formyltetrahydrofolate L glutamate ligase ADP forming, no gene assigned. PROTEIN_ASSOCIATION:(I3M17.fsa_assembly.RAST.CDS.316 and I3M17.fsa_assembly.RAST.CDS.316)
- NAD + 2 keto 3 deoxygluconate ⇌ H plus + NADH + 2 5 Diketo 3 deoxy D gluconate in the cytosol_0. 2 Dehydro 3 deoxy D gluconate NAD plus 5 oxidoreductase, no gene assigned. PROTEIN_ASSOCIATION:I3M17.fsa_assembly.RAST.CDS.142
- NAD + H2O + L Glutamate ⇌ H plus + NADH + 2 Oxoglutarate + NH3 in the cytosol_0. L glutamate NAD plus oxidoreductase deaminating, no gene assigned. PROTEIN_ASSOCIATION:I3M17.fsa_assembly.RAST.CDS.1922
- 2 Oxoglutarate + L Alanine ⇌ L Glutamate + Pyruvate in the cytosol_0. L Alanine 2 oxoglutarate aminotransferase, no gene assigned. PROTEIN_ASSOCIATION:I3M17.fsa_assembly.RAST.CDS.4295
- Pyruvate + UTP → H plus + UDP + Phosphoenolpyruvate in the cytosol_0. UTP pyruvate 2 O phosphotransferase, no gene assigned. PROTEIN_ASSOCIATION:I3M17.fsa_assembly.RAST.CDS.725
- Phosphoenolpyruvate + Sulfite → 2R Phosphosulfolactate in the cytosol_0. 2R O phospho 3 sulfolactate sulfo lyase, no gene assigned. PROTEIN_ASSOCIATION:I3M17.fsa_assembly.RAST.CDS.4810
- Phosphoenolpyruvate + 3 phosphoshikimate ⇌ Phosphate + 5 O 1 Carboxyvinyl 3 phosphoshikimate in the cytosol_0. Phosphoenolpyruvate 3 phosphoshikimate 5 O 1 carboxyvinyl transferase, no gene assigned. PROTEIN_ASSOCIATION:I3M17.fsa_assembly.RAST.CDS.2913
- 5 O 1 Carboxyvinyl 3 phosphoshikimate → Phosphate + Chorismate in the cytosol_0. 5 O 1 Carboxyvinyl 3 phosphoshikimate phosphate lyase chorismate forming, no gene assigned. PROTEIN_ASSOCIATION:I3M17.fsa_assembly.RAST.CDS.3401
- L Glutamine + Chorismate → H plus + L Glutamate + Pyruvate + Anthranilate in the cytosol_0. Chorismate pyruvate lyase amino accepting, no gene assigned. PROTEIN_ASSOCIATION:(I3M17.fsa_assembly.RAST.CDS.1551 and (I3M17.fsa_assembly.RAST.CDS.2717 or I3M17.fsa_assembly.RAST.CDS.1552))
- CTP + Pyruvate → H plus + CDP + Phosphoenolpyruvate in the cytosol_0. CTP pyruvate 2 O phosphotransferase, no gene assigned. PROTEIN_ASSOCIATION:I3M17.fsa_assembly.RAST.CDS.725
- Phosphoenolpyruvate + H2O + D Erythrose4 phosphate → Phosphate + DAHP in the cytosol_0. Phosphoenolpyruvate D erythrose 4 phosphate C 1 carboxyvinyltransferase phosphate hydrolysing 2 carboxy 2 oxoethyl forming, no gene assigned. PROTEIN_ASSOCIATION:(I3M17.fsa_assembly.RAST.CDS.2915 or I3M17.fsa_assembly.RAST.CDS.1558)
- DAHP → Phosphate + 5 Dehydroquinate in the cytosol_0. 2 Dehydro 3 deoxy D arabino heptonate 7 phosphate phosphate lyase cyclyzing, no gene assigned. PROTEIN_ASSOCIATION:(I3M17.fsa_assembly.RAST.CDS.2914 or I3M17.fsa_assembly.RAST.CDS.4546)
- 5 Dehydroquinate → H2O + 3 Dehydroshikimate in the cytosol_0. 3 Dehydroquinate hydro lyase, no gene assigned. PROTEIN_ASSOCIATION:I3M17.fsa_assembly.RAST.CDS.2599
- Pyruvate + dATP ⇌ H plus + Phosphoenolpyruvate + dADP in the cytosol_0. dATP pyruvate 2 O phosphotransferase, no gene assigned. PROTEIN_ASSOCIATION:I3M17.fsa_assembly.RAST.CDS.725
- H2S2O3 + HCN ⇌ H plus + Sulfite + Thiocyanate in the cytosol_0. thiosulfate cyanide sulfurtranserase, no gene assigned. PROTEIN_ASSOCIATION:I3M17.fsa_assembly.RAST.CDS.1652
- NAD + H2O + L Valine ⇌ H plus + NADH + 3 Methyl 2 oxobutanoate + NH3 in the cytosol_0. L Valine NAD plus oxidoreductasedeaminating, no gene assigned. PROTEIN_ASSOCIATION:I3M17.fsa_assembly.RAST.CDS.3490